One carbon pool by folate in Aeromonas hydrophila subsp. hydrophila ATCC 7966
Subsystem of KBase model GCF_000014805.1, a genome-scale metabolic model of Aeromonas hydrophila subsp. hydrophila ATCC 7966. It holds 8 reactions and 6 genes.
The model file names no subsystems; reactions are grouped by the subsystem or pathway that their identifiers have in BiGG, VMH, KEGG or MetaCyc, so a group may be only a fragment of its pathway.

- NADP + 5-Methyltetrahydrofolate <-> NADPH + H+ + 5-10-Methylenetetrahydrofolate in the cytosol. 5-methyltetrahydrofolate:NADP+ oxidoreductase (EC 1.5.1.20), encoded by metF.
- NADP + 5-10-Methylenetetrahydrofolate <-> NADPH + 5-10-Methenyltetrahydrofolate in the cytosol. 5,10-methylenetetrahydrofolate:NADP+ oxidoreductase (EC 1.5.1.5), encoded by folD.
- H2O + 5-10-Methenyltetrahydrofolate <-> H+ + 10-Formyltetrahydrofolate in the cytosol. 5,10-Methenyltetrahydrofolate 5-hydrolase(decyclizing) (EC 3.5.4.9), encoded by AHA_RS08070 or folD.
- ATP + Formate + Tetrahydrofolate <-> ADP + Phosphate + 10-Formyltetrahydrofolate in the cytosol. Formate:tetrahydrofolate ligase (ADP-forming) (EC 6.3.4.3), encoded by AHA_RS08070.
- NAD + 5-Methyltetrahydrofolate <-> NADH + H+ + 5-10-Methylenetetrahydrofolate in the cytosol. 5-methyltetrahydrofolate:NAD+ oxidoreductase (EC 1.5.1.20), encoded by metF.
- ATP + 5-Formyltetrahydrofolate -> ADP + Phosphate + 5-10-Methenyltetrahydrofolate in the cytosol. 5-Formyltetrahydrofolate cyclo-ligase (ADP-forming) (EC 6.3.3.2), encoded by AHA_RS13795.
- NADP + Tetrahydrofolate <-> NADPH + H+ + Dihydrofolate in the cytosol. 5,6,7,8-Tetrahydrofolate:NADP+ oxidoreductase (EC 1.5.1.3), encoded by AHA_RS20525 or folA.
- NADP + Dihydrofolate <-> NADPH + H+ + Folate in the cytosol. Dihydrofolate:NADP+ oxidoreductase (EC 1.5.1.3), encoded by AHA_RS20525 or folA.